One subsystem of SRR9274778.asm1 (Gibbons-Lab/2021_microbiome_course_data), a genome-scale metabolic model of an organism or community that the file does not name: 5 reactions and 6 genes.
The model file names no subsystems; reactions are grouped by the subsystem or pathway that their identifiers have in BiGG, VMH, KEGG or MetaCyc, so a group may be only a fragment of its pathway.

1. Malic enzyme (NAD), EC 1.1.1.38, 1.1.1.39
   L-Malate + NAD+ -> CO2 + NADH + Pyruvate  (cytosol)
   Genes: k141_171_16

2. Malic enzyme (NADP), EC 1.1.1.40
   L-Malate + NADP+ -> CO2 + NADPH + Pyruvate  (cytosol)
   Genes: k141_171_16

3. Inorganic diphosphatase, EC 3.6.1.1
   H2O + Diphosphate -> H+ + 2 Phosphate  (cytosol)
   Genes: k141_114_90 or k141_131_236 or k141_144_113 or k141_46_38

4. Inorganic triphosphatase, EC 3.6.1.25
   H2O + Inorganic triphosphate -> H+ + Phosphate + Diphosphate  (cytosol)
   Genes: k141_131_236 or k141_46_38

5. Phosphoenolpyruvate carboxykinase, EC 4.1.1.49
   ATP + Oxaloacetate -> ADP + CO2 + Phosphoenolpyruvate  (cytosol)
   Genes: k141_221_95

Genes: k141_171_16, k141_114_90, k141_131_236, k141_144_113, k141_46_38, k141_221_95

Subsystem: Anaplerotic Reactions